The Consensus Genome-Scale Metabolic Model of Yeast (hongzhonglu/digital_cell_course): Fructose and mannose metabolism
Organism: Saccharomyces cerevisiae S288C
7 reactions and 7 genes.

reaction | equation | compartment | EC | gene rule | PMID
r_0722: mannose-1-phosphate guanylyltransferase | D-mannose 1-phosphate + GTP + H+ => diphosphate + GDP-alpha-D-mannose | cytoplasm | 2.7.7.13 | PSA1 [YDL055C] | -
r_0902: phosphomannomutase | D-mannose 1-phosphate <=> D-mannose 6-phosphate | cytoplasm | 5.4.2.8 | SEC53 [YFL045C] | -
r_0723: mannose-6-phosphate isomerase | D-mannose 6-phosphate <=> D-fructose 6-phosphate | cytoplasm | 5.3.1.8 | PMI40 [YER003C] | -
r_1797: fructose-1-phosphate kinase | ATP + D-fructose 1-phosphate => ADP + D-fructose 1,6-bisphosphate + H+ | cytoplasm | - | - | -
r_4282: ATP:D-fructose-6-phosphate 2-phosphotransferase | ATP + beta-D-Fructose 6-phosphate => ADP + beta-D-fructose 2,6-bisphosphate + H+ | cytoplasm | 2.7.1.105, 3.1.3.46 | YLR345W | -
r_0448: fructose-2,6-bisphosphate 2-phosphatase | beta-D-fructose 2,6-bisphosphate + H2O => D-fructose 6-phosphate + phosphate | cytoplasm | 3.1.3.46 | YLR345W or FBP26 [YJL155C] | -
r_4748: D-glyceraldehyde kinase | ATP + D-glyceraldehyde => ADP + glyceraldehyde 3-phosphate + H+ | cytoplasm | 2.7.1.28 | DAK1 [YML070W] or DAK2 [YFL053W] | -

Genes: YLR345W, FBP26, PSA1, PMI40, SEC53, DAK1, DAK2